AGORA2 Staphylococcus epidermidis NIHLM067: Miscellaneous
Organism: Staphylococcus epidermidis NIHLM067
16 reactions and 28 genes.

1. ADP:alpha-D-aldose-1-phosphate adenylyltransferase
   ADP + beta-L-Aldose 1-phosphate ⇌ ADP-aldose + phosphate  (cytosol)
   Genes: WP_002438012.1

2. Amide hydrolase
   Amide + H2O ⇌ R total + Ammonium  (cytosol)
   Genes: (HMPREF9991_RS10265 or WP_002495514.1 or HMPREF9991_RS05080 or HMPREF9991_RS03205) or (HMPREF9991_RS03695 or HMPREF9991_RS10660 or WP_001830433.1) or EQW00_RS07275

3. D-Glyceraldehyde 3-phosphate phosphatase
   L-arginine + Glyceraldehyde 3-phosphate ⇌ H+ + L-N2-(2-Carboxyethyl)arginine + phosphate  (cytosol)
   Genes: murA or HMPREF9991_RS02230 or EQW00_RS04090 or HMPREF9991_RS02345

4. Carboxylic Acid Dissociation, EC 4.2.1.1
   CO2 + H2O ⇌ H+ + Bicarbonate  (cytosol)

5. S-Adenosyl-L-Methionine:2- (3-Carboxy-3-Aminopropyl)-L-Histidine Methyltransferase, EC 2.1.1.98
   Peptide-2-[3-Carboxy-3-(Methylammonio)Propyl]-L-Histidine + S-Adenosyl-L-homocysteine + H+ ⇌ Peptide-2-(3-Carboxy-3-Aminopropyl)-L-Histidine + S-Adenosyl-L-methionine  (cytosol)
   Genes: gcvT

6. alcohol:NAD+ oxidoreductase
   2-Hydroxymethylnaphthalene + NAD+ ⇌ 2-Naphthaldehyde + H+ + NADH  (cytosol)
   Genes: HMPREF9991_RS09885 or WP_002484496.1 or HMPREF9991_RS10800

7. alcohol:NAD+ oxidoreductase
   1-Hydroxymethylnaphthalene + NAD+ ⇌ 1-Naphthaldehyde + H+ + NADH  (cytosol)
   Genes: HMPREF9991_RS10800 or HMPREF9991_RS09885 or WP_002484496.1

8. primary_alcohol:NAD+ oxidoreductase
   Primary alcohol + NAD+ ⇌ Aldehyde + H+ + NADH  (cytosol)
   Genes: HMPREF9991_RS10800 or HMPREF9991_RS09885 or WP_002484496.1

9. 2-Oxo-acid carboxy-lyase
   2-Oxocarboxylate + H+ ⇌ Aldehyde + CO2  (cytosol)
   Genes: WP_002495556.1 or HMPREF9991_RS03245

10. [Acetyl-CoA carboxylase] phosphate phosphohydrolase
   [Acetyl-CoA carboxylase] phosphate + H2O ⇌ [Acetyl-CoA carboxylase] + H+ + phosphate  (cytosol)
   Genes: EQW00_RS04890 or EQW00_RS04140

11. Peroxidase (Multiple Substrates), EC 1.11.1.21, 1.11.1.6, 1.11.1.7
   Hydrogen peroxide + methanol → formaldehyde + 2 H2O  (cytosol)
   Genes: HMPREF9991_RS08285 or EQW00_RS07585

12. Peptidyl-tRNA:aminoacyl-tRNA N-peptidyltransferase
   Aminoacyl-tRNA + 2 H+ + Peptidyl-tRNA ⇌ tRNA + Peptidyl-aminoacyl-tRNA  (cytosol)
   Genes: EQW00_RS03495

13. D-Amino acid:pyruvate aminotransferase
   D-Amino acid + H+ + Pyruvate ⇌ 2-Oxocarboxylate + D-alanine  (cytosol)
   Genes: dat

14. Secondary_alcohol:NAD+ oxidoreductase
   Secondary alcohol + NAD+ ⇌ H+ + Ketone + NADH  (cytosol)
   Genes: WP_002484496.1 or HMPREF9991_RS09885 or HMPREF9991_RS10800

15. CTP:D-Tagatose 6-Phosphate 1-Phosphotransferase
   D-tagatofuranose 6-phosphate(2-) + CTP ⇌ D-tagatofuranose 1,6-bisphosphate(4-) + CDP + H+  (cytosol)
   Genes: HMPREF9991_RS09090 or EQW00_RS11005 or HMPREF9991_RS09095

16. ITP:D-Tagatose 6-Phosphate 1-Phosphotransferase
   D-tagatofuranose 6-phosphate(2-) + ITP(3-) ⇌ D-tagatofuranose 1,6-bisphosphate(4-) + H+ + IDP(3-)  (cytosol)
   Genes: HMPREF9991_RS09090 or EQW00_RS11005 or HMPREF9991_RS09095

Genes: WP_002438012.1, HMPREF9991_RS10265, WP_002495514.1, HMPREF9991_RS05080, HMPREF9991_RS03205, HMPREF9991_RS03695, HMPREF9991_RS10660, WP_001830433.1, EQW00_RS07275, murA, HMPREF9991_RS02230, EQW00_RS04090, HMPREF9991_RS02345, gcvT, WP_002495556.1, HMPREF9991_RS03245, HMPREF9991_RS09885, WP_002484496.1, HMPREF9991_RS10800, EQW00_RS04890, EQW00_RS04140, HMPREF9991_RS08285, EQW00_RS07585, EQW00_RS03495, dat, HMPREF9991_RS09090, EQW00_RS11005, HMPREF9991_RS09095